Lactobacillus plantarum strain SF2A35B (Tjmoutinho/Lactobacillus): Pentose phosphate pathway
Organism: Lactiplantibacillus plantarum
13 reactions and 18 genes.
The model file names no subsystems; reactions are grouped by the subsystem or pathway that their identifiers have in BiGG, VMH, KEGG or MetaCyc, so a group may be only a fragment of its pathway.

1. ATP:D-ribose 5-phosphotransferase (rxn00772_c), EC 2.7.1.15
   ATP + D-Ribose <-> ADP + H+ + ribose-5-phosphate  (cytosol)
   Genes: 1590_._174_._peg_._1490 or 1590_._174_._peg_._1743

2. ATP:D-ribose-5-phosphate diphosphotransferase (rxn00770_c), EC 2.7.6.1
   ATP + ribose-5-phosphate <-> AMP + H+ + PRPP  (cytosol)
   Genes: 1590_._174_._peg_._3180 or 1590_._174_._peg_._725

3. Sedoheptulose-7-phosphate:D-glyceraldehyde-3-phosphate glycolaldehyde transferase (rxn01200_c), EC 2.2.1.1
   Glyceraldehyde3-phosphate + Sedoheptulose7-phosphate <-> ribose-5-phosphate + D-Xylulose5-phosphate  (cytosol)
   Genes: 1590_._174_._peg_._2836 or 1590_._174_._peg_._953

4. D-Ribose 1,5-phosphomutase (rxn00778_c), EC 5.4.2.2, 5.4.2.7
   Ribose 1-phosphate <-> ribose-5-phosphate  (cytosol)
   Genes: 1590_._174_._peg_._1694 or 1590_._174_._peg_._2481

5. D-Ribulose-5-phosphate 3-epimerase (rxn01116_c), EC 5.1.3.1
   D-Ribulose5-phosphate <-> D-Xylulose5-phosphate  (cytosol)
   Genes: 1590_._174_._peg_._2273

6. D-Xylulose 5-phosphate D-glyceraldehyde-3-phosphate-lyase (adding phosphate; acetyl-phosphate-forming) (rxn01187_c), EC 4.1.2.22, 4.1.2.9
   Phosphate + D-Xylulose5-phosphate -> H2O + Glyceraldehyde3-phosphate + Acetylphosphate  (cytosol)
   Genes: 1590_._174_._peg_._1614 or 1590_._174_._peg_._940

7. sedoheptulose-7-phosphate:D-glyceraldehyde-3-phosphate glyceronetransferase (rxn01333_c), EC 2.2.1.2
   Glyceraldehyde3-phosphate + Sedoheptulose7-phosphate <-> D-fructose-6-phosphate + D-Erythrose4-phosphate  (cytosol)
   Genes: 1590_._174_._peg_._952

8. ATP:2-dehydro-3-deoxy-D-gluconate 6-phosphotransferase (rxn01123_c), EC 2.7.1.178, 2.7.1.45
   ATP + 2-keto-3-deoxygluconate <-> ADP + H+ + 2-Keto-3-deoxy-6-phosphogluconate  (cytosol)
   Genes: 1590_._174_._peg_._2434

9. Deoxyribokinase (rxn01987_c), EC 2.7.1.15
   ADP + H+ + deoxyribose-5-phosphate <-> ATP + Thyminose  (cytosol)
   Genes: 1590_._174_._peg_._1490 or 1590_._174_._peg_._1743

10. ATP:D-Gluconate 6-phosphotransferase (rxn01275_c), EC 2.7.1.12
   ATP + GLCN <-> ADP + H+ + 6-Phospho-D-gluconate  (cytosol)
   Genes: 1590_._174_._peg_._2619 or 1590_._174_._peg_._2619

11. 6-Phospho-D-gluconate:NADP+ 2-oxidoreductase (decarboxylating) (rxn01115_c), EC 1.1.1.351, 1.1.1.44
   NADP + 6-Phospho-D-gluconate -> NADPH + CO2 + D-Ribulose5-phosphate  (cytosol)
   Genes: 1590_._174_._peg_._2194 or 1590_._174_._peg_._2620

12. beta-D-Glucose-6-phosphate:NADP+ 1-oxoreductase (rxn01975_c), EC 1.1.1.49
   NADP + beta-D-Glucose 6-phosphate <-> NADPH + H+ + 6-phospho-D-glucono-1-5-lactone  (cytosol)
   Genes: 1590_._174_._peg_._1595

13. 6-Phospho-D-glucono-1,5-lactone lactonohydrolase (rxn01476_c), EC 3.1.1.31
   H2O + 6-phospho-D-glucono-1-5-lactone -> H+ + 6-Phospho-D-gluconate  (cytosol)
   Genes: 1590_._174_._peg_._2964